Pentose and glucuronate interconversions in Vibrio fluvialis 560
Subsystem of AGORA2 Vibrio fluvialis 560, a genome-scale metabolic model of Vibrio fluvialis 560, version 2.01. It holds 15 reactions and 21 genes.

1. arabinose-5-phosphate isomerase (A5PISO), EC 5.3.1.13
   D-ribulose 5-phosphate(2-) <-> D-Arabinose 5-phosphate  (cytosol)
   Genes: ((g.244760.CDS.508)) or ((g.244760.CDS.1564))
   MetaNetX MNXR300

2. D-arabitol dehydrogenase (ABTDG), EC 1.1.1.11
   D-Arabitol + NAD+ <-> H+ + NADH + D-xylulose  (cytosol)
   Genes: ((g.244760.CDS.2622)) or ((g.244760.CDS.2622))
   MetaNetX MNXR81453

3. xylose isomerase (XYLI1), EC 5.3.1.5
   aldehydo-D-xylose <-> D-xylulose  (cytosol)
   Genes: g.244760.CDS.1852
   MetaNetX MNXR93714

4. altronate hydrolase (ALTRH), EC 4.2.1.7
   D-Altronate -> 2-Dehydro-3-deoxy-D-gluconate + H2O  (cytosol)
   MetaNetX MNXR686

5. 2-dehydro-3-deoxygluconokinase (DDGLK), EC 2.7.1.178, 2.7.1.45
   2-Dehydro-3-deoxy-D-gluconate + ATP -> 2-Dehydro-3-deoxy-D-gluconate 6-phosphate + ADP + H+  (cytosol)
   Genes: g.244760.CDS.3821 or g.244760.CDS.2083

6. L-arabinose isomerase (ARAI), EC 5.3.1.4
   L-arabinose <-> L-Ribulose  (cytosol)
   Genes: ((g.244760.CDS.4260)) or ((g.244760.CDS.4106 or g.244760.CDS.3497 or g.244760.CDS.1442))
   MetaNetX MNXR5440

7. D ribose aldose ketose isomerase (DRIBI)
   D-ribose <-> D-ribulose  (cytosol)
   Genes: g.244760.CDS.870
   MetaNetX MNXR71594

8. glucuronate isomerase (D-glucuronate) (GUI1), EC 5.3.1.12
   D-glucuronate <-> D-Fructuronate  (cytosol)
   Genes: g.244760.CDS.3402 or g.244760.CDS.2497
   MetaNetX MNXR2849

9. Mannonate oxidoreductase (MANAO), EC 1.1.1.57
   D-Mannonate + NAD+ <-> D-Fructuronate + H+ + NADH  (cytosol)
   Genes: g.244760.CDS.2781
   MetaNetX MNXR3421

10. glucuronate isomerase (D-galacturonate) (GUI2), EC 5.3.1.12
   D-Galacturonate <-> D-Tagaturonate  (cytosol)
   Genes: g.244760.CDS.2497 or g.244760.CDS.3402
   MetaNetX MNXR84894

11. tagaturonate reductase (TAGURr), EC 1.1.1.58
   D-Altronate + NAD+ <-> H+ + NADH + D-Tagaturonate  (cytosol)
   Genes: g.244760.CDS.3316
   MetaNetX MNXR4977

12. D-mannonate hydrolyase (MNNH), EC 4.2.1.8
   D-Mannonate -> 2-Dehydro-3-deoxy-D-gluconate + H2O  (cytosol)
   Genes: g.244760.CDS.2675
   MetaNetX MNXR3617

13. L-ribulose-5-phosphate 3-epimerase (RB5PE), EC 5.1.3.22, 5.-.-.-
   L-Ribulose 5-phosphate <-> L-Xylulose 5-phosphate  (cytosol)
   Genes: g.244760.CDS.3869
   MetaNetX MNXR5347

14. L-ribulose-phosphate 4-epimerase (RBP4E), EC 5.1.3.4
   L-Ribulose 5-phosphate <-> D-xylulose 5-phosphate(2-)  (cytosol)
   Genes: g.244760.CDS.3997
   MetaNetX MNXR4588

15. UDPglucoseNAD+ oxidoreductase (UDPGDr), EC 1.1.1.22
   H2O + 2 NAD+ + UDPglucose <-> 3 H+ + 2 NADH + UDP-D-glucuronate  (cytosol)
   Genes: g.244760.CDS.1652 or g.244760.CDS.1931 or g.244760.CDS.626
   MetaNetX MNXR70030

Genes: g.244760.CDS.508, g.244760.CDS.1564, g.244760.CDS.2622, g.244760.CDS.4260, g.244760.CDS.4106, g.244760.CDS.3497, g.244760.CDS.1442, g.244760.CDS.3821, g.244760.CDS.2083, g.244760.CDS.870, g.244760.CDS.3402, g.244760.CDS.2497, g.244760.CDS.2781, g.244760.CDS.2675, g.244760.CDS.3869, g.244760.CDS.3997, g.244760.CDS.3316, g.244760.CDS.1652, g.244760.CDS.1931, g.244760.CDS.626, g.244760.CDS.1852